A KEGG organism pathway
Organism: Clostridium pasteurianum DSM 525 = ATCC 6013 (Prokaryotes > Bacteria > Clostridia > Clostridium)
The steps and any description are KEGG's general ones. This genome's genes are matched to them by orthology.

## Reaction sequence 1
(1) Pyruvate => (S)-2-Acetolactate. (S)-2-Acetolactate + CO2 <=> 2 Pyruvate (R00226, EC 2.2.1.6). Catalysed by acetolactate synthase I/II/III large subunit: alsS (CPAST_c06280), ilvB1 (CPAST_c22710), ilvB2 (CPAST_c29390); acetolactate synthase I/III small subunit: CPAST_c29380.
(2) (S)-2-Acetolactate <=> 3-Hydroxy-3-methyl-2-oxobutanoic acid (R05071, EC 1.1.1.86). Catalysed by ketol-acid reductoisomerase: ilvC (CPAST_c22700).
(3) 3-Hydroxy-3-methyl-2-oxobutanoic acid => (R)-2,3-Dihydroxy-3-methylbutanoate. (R)-2,3-Dihydroxy-3-methylbutanoate + NADP+ <=> 3-Hydroxy-3-methyl-2-oxobutanoic acid + NADPH + H+ (R04440, EC 1.1.1.86). Catalysed by ketol-acid reductoisomerase: ilvC.
  Alternative to steps 2-3: (S)-2-Acetolactate => (R)-2,3-Dihydroxy-3-methylbutanoate. (R)-2,3-Dihydroxy-3-methylbutanoate + NADP+ <=> (S)-2-Acetolactate + NADPH + H+ (R04439, EC 1.1.1.86). Catalysed by ketol-acid reductoisomerase: ilvC.
(4) (R)-2,3-Dihydroxy-3-methylbutanoate => 3-Methyl-2-oxobutanoic acid. (R)-2,3-Dihydroxy-3-methylbutanoate <=> 3-Methyl-2-oxobutanoic acid + H2O (R04441, EC 4.2.1.9). Catalysed by dihydroxy-acid dehydratase: ilvD1 (CPAST_c04320), ilvD2 (CPAST_c22660), ilvD3 (CPAST_c40100).
(5) 3-Methyl-2-oxobutanoic acid <=> L-Valine. L-Valine + 2-Oxoglutarate <=> 3-Methyl-2-oxobutanoic acid + L-Glutamate (R01214, EC 2.6.1.42). Catalysed by branched-chain amino acid aminotransferase: CPAST_c17530, ilvE (CPAST_c39290).
(6) New starting compound: 2-Oxobutanoate => (S)-2-Aceto-2-hydroxybutanoate. Pyruvate + 2-Oxobutanoate <=> (S)-2-Aceto-2-hydroxybutanoate + CO2 (R08648, EC 2.2.1.6). Catalysed by acetolactate synthase I/II/III large subunit: alsS, ilvB1, ilvB2; acetolactate synthase I/III small subunit: CPAST_c29380.
(7) (S)-2-Aceto-2-hydroxybutanoate <=> (R)-3-Hydroxy-3-methyl-2-oxopentanoate (R05069, EC 1.1.1.86). Catalysed by ketol-acid reductoisomerase: ilvC.
(8) (R)-3-Hydroxy-3-methyl-2-oxopentanoate => (R)-2,3-Dihydroxy-3-methylpentanoate. (R)-2,3-Dihydroxy-3-methylpentanoate + NADP+ <=> (R)-3-Hydroxy-3-methyl-2-oxopentanoate + NADPH + H+ (R05068, EC 1.1.1.86). Catalysed by ketol-acid reductoisomerase: ilvC.
(9) (R)-2,3-Dihydroxy-3-methylpentanoate => (S)-3-Methyl-2-oxopentanoic acid. (R)-2,3-Dihydroxy-3-methylpentanoate <=> (S)-3-Methyl-2-oxopentanoic acid + H2O (R05070, EC 4.2.1.9). Catalysed by dihydroxy-acid dehydratase: ilvD1, ilvD2, ilvD3.
(10) (S)-3-Methyl-2-oxopentanoic acid <=> L-Isoleucine. L-Isoleucine + 2-Oxoglutarate <=> (S)-3-Methyl-2-oxopentanoic acid + L-Glutamate (R02199, EC 2.6.1.42). Catalysed by branched-chain amino acid aminotransferase: CPAST_c17530, ilvE.

## Reaction sequence 2
(1) L-Aspartate => 4-Phospho-L-aspartate. ATP + L-Aspartate <=> ADP + 4-Phospho-L-aspartate (R00480, EC 2.7.2.4). Catalysed by aspartate kinase: CPAST_c01040, lysC (CPAST_c12320), dapG (CPAST_c32920).
(2) 4-Phospho-L-aspartate => L-Aspartate 4-semialdehyde. L-Aspartate 4-semialdehyde + Orthophosphate + NADP+ <=> 4-Phospho-L-aspartate + NADPH + H+ (R02291, EC 1.2.1.11). Catalysed by aspartate-semialdehyde dehydrogenase: asd (CPAST_c39050).
(3) L-Aspartate 4-semialdehyde => (2S,4S)-4-Hydroxy-2,3,4,5-tetrahydrodipicolinate. L-Aspartate 4-semialdehyde + Pyruvate <=> (2S,4S)-4-Hydroxy-2,3,4,5-tetrahydrodipicolinate + H2O (R10147, EC 4.3.3.7). Catalysed by 4-hydroxy-tetrahydrodipicolinate synthase: dapA2 (CPAST_c08810), dapA1 (CPAST_c16590).
(4) (2S,4S)-4-Hydroxy-2,3,4,5-tetrahydrodipicolinate => 2,3,4,5-Tetrahydrodipicolinate. 2,3,4,5-Tetrahydrodipicolinate + NAD+ + H2O <=> (2S,4S)-4-Hydroxy-2,3,4,5-tetrahydrodipicolinate + NADH + H+ (R04198, EC 1.17.1.8). Catalysed by 4-hydroxy-tetrahydrodipicolinate reductase: dapB (CPAST_c16580). Alternatively: 2,3,4,5-Tetrahydrodipicolinate + NADP+ + H2O <=> (2S,4S)-4-Hydroxy-2,3,4,5-tetrahydrodipicolinate + NADPH + H+ (R04199, EC 1.17.1.8). Catalysed by 4-hydroxy-tetrahydrodipicolinate reductase: dapB.
(5) 2,3,4,5-Tetrahydrodipicolinate => N-Succinyl-2-L-amino-6-oxoheptanedioate. Succinyl-CoA + 2,3,4,5-Tetrahydrodipicolinate + H2O <=> CoA + N-Succinyl-2-L-amino-6-oxoheptanedioate (R04365, EC 2.3.1.117). Catalysed by 2,3,4,5-tetrahydropyridine-2,6-dicarboxylate N-succinyltransferase: dapH (CPAST_c16560).
(6) N-Succinyl-2-L-amino-6-oxoheptanedioate => N-Succinyl-LL-2,6-diaminoheptanedioate. N-Succinyl-LL-2,6-diaminoheptanedioate + 2-Oxoglutarate <=> N-Succinyl-2-L-amino-6-oxoheptanedioate + L-Glutamate (R04475, EC 2.6.1.17). Catalysed by acetylornithine/N-succinyldiaminopimelate aminotransferase: argD1 (CPAST_c04980), argD2 (CPAST_c16500).
(7) N-Succinyl-LL-2,6-diaminoheptanedioate => LL-2,6-Diaminoheptanedioate. N-Succinyl-LL-2,6-diaminoheptanedioate + H2O <=> Succinate + LL-2,6-Diaminoheptanedioate (R02734, EC 3.5.1.18). Catalysed by succinyl-diaminopimelate desuccinylase: pepV1 (CPAST_c09540), pepV2 (CPAST_c32280).
(8) LL-2,6-Diaminoheptanedioate <=> meso-2,6-Diaminoheptanedioate (R02735, EC 5.1.1.7). Catalysed by diaminopimelate epimerase: dapF (CPAST_c18730).
(9) meso-2,6-Diaminoheptanedioate => L-Lysine. meso-2,6-Diaminoheptanedioate <=> L-Lysine + CO2 (R00451, EC 4.1.1.20). Catalysed by diaminopimelate decarboxylase: lysA (CPAST_c12330).

## Reaction sequence 3 (genes listed for only part of it)
(1) L-Aspartate => 4-Phospho-L-aspartate. Reaction R00480 (CPAST_c01040, lysC, dapG), as in step 1 of reaction sequence 2.
(2) 4-Phospho-L-aspartate => L-Aspartate 4-semialdehyde. Reaction R02291 (asd), as in step 2 of reaction sequence 2.
(3) L-Aspartate 4-semialdehyde => L-Homoserine. L-Homoserine + NAD+ <=> L-Aspartate 4-semialdehyde + NADH + H+ (R01773, EC 1.1.1.3). Catalysed by homoserine dehydrogenase: hom (CPAST_c14070). Alternatively: L-Homoserine + NADP+ <=> L-Aspartate 4-semialdehyde + NADPH + H+ (R01775, EC 1.1.1.3). Catalysed by homoserine dehydrogenase: hom.
(4) L-Homoserine => O-Succinyl-L-homoserine. Succinyl-CoA + L-Homoserine <=> CoA + O-Succinyl-L-homoserine (R01777, EC 2.3.1.46). Catalysed by homoserine O-succinyltransferase/O-acetyltransferase: metA1 (CPAST_c26990), metA2 (CPAST_c35990).
(5) O-Succinyl-L-homoserine => L-Cystathionine. O-Succinyl-L-homoserine + L-Cysteine <=> L-Cystathionine + Succinate (R03260, EC 2.5.1.48). Catalysed by cystathionine gamma-synthase: metC4 (CPAST_c26360).
(6) From the product of step 3: L-Homoserine => O-Phospho-L-homoserine. ATP + L-Homoserine <=> ADP + O-Phospho-L-homoserine (R01771, EC 2.7.1.39). Catalysed by homoserine kinase: thrB (CPAST_c14080).
(7) O-Phospho-L-homoserine => L-Cystathionine. Reaction R13363. No gene is listed for this step.
(8) L-Cystathionine => L-Homocysteine. L-Cystathionine + H2O <=> L-Homocysteine + Ammonia + Pyruvate (R01286, EC 4.4.1.13). Catalysed by cysteine-S-conjugate beta-lyase: metC3 (CPAST_c26350), mccB (CPAST_c32590); cysteine-S-conjugate beta-lyase: patB (CPAST_c13060).
(9) L-Homocysteine => L-Methionine. 5-Methyltetrahydrofolate + L-Homocysteine <=> Tetrahydrofolate + L-Methionine (R00946, EC 2.1.1.13). Catalysed by 5-methyltetrahydrofolate--homocysteine methyltransferase: metH (CPAST_c25080).

## Reaction sequence 4
(1) 5-Phospho-alpha-D-ribose 1-diphosphate => 1-(5-Phospho-D-ribosyl)-ATP. 1-(5-Phospho-D-ribosyl)-ATP + Diphosphate <=> ATP + 5-Phospho-alpha-D-ribose 1-diphosphate (R01071, EC 2.4.2.17). Catalysed by ATP phosphoribosyltransferase: hisG (CPAST_c32690); ATP phosphoribosyltransferase regulatory subunit: hisZ (CPAST_c32700).
(2) 1-(5-Phospho-D-ribosyl)-ATP => Phosphoribosyl-AMP. 1-(5-Phospho-D-ribosyl)-ATP + H2O <=> Phosphoribosyl-AMP + Diphosphate (R04035, EC 3.6.1.31). Catalysed by phosphoribosyl-ATP pyrophosphohydrolase: hisE (CPAST_c32610).
(3) Phosphoribosyl-AMP => 5-(5-Phospho-D-ribosylaminoformimino)-1-(5-phosphoribosyl)-imidazole-4-carboxamide. Phosphoribosyl-AMP + H2O <=> 5-(5-Phospho-D-ribosylaminoformimino)-1-(5-phosphoribosyl)-imidazole-4-carboxamide (R04037, EC 3.5.4.19). Catalysed by phosphoribosyl-AMP cyclohydrolase: hisI (CPAST_c32620).
(4) 5-(5-Phospho-D-ribosylaminoformimino)-1-(5-phosphoribosyl)-imidazole-4-carboxamide <=> N-(5'-Phospho-D-1'-ribulosylformimino)-5-amino-1-(5''-phospho-D-ribosyl)-4-imidazolecarboxamide (R04640, EC 5.3.1.16). Catalysed by phosphoribosylformimino-5-aminoimidazole carboxamide ribotide isomerase: hisA (CPAST_c32650).
(5) N-(5'-Phospho-D-1'-ribulosylformimino)-5-amino-1-(5''-phospho-D-ribosyl)-4-imidazolecarboxamide => D-erythro-1-(Imidazol-4-yl)glycerol 3-phosphate. N-(5'-Phospho-D-1'-ribulosylformimino)-5-amino-1-(5''-phospho-D-ribosyl)-4-imidazolecarboxamide + L-Glutamine <=> D-erythro-1-(Imidazol-4-yl)glycerol 3-phosphate + 1-(5'-Phosphoribosyl)-5-amino-4-imidazolecarboxamide + L-Glutamate (R04558, EC 4.3.2.10). Catalysed by imidazole glycerol-phosphate synthase subunit HisF: hisF (CPAST_c32630); imidazole glycerol-phosphate synthase subunit HisH: hisH (CPAST_c32660).
(6) D-erythro-1-(Imidazol-4-yl)glycerol 3-phosphate => 3-(Imidazol-4-yl)-2-oxopropyl phosphate. D-erythro-1-(Imidazol-4-yl)glycerol 3-phosphate <=> 3-(Imidazol-4-yl)-2-oxopropyl phosphate + H2O (R03457, EC 4.2.1.19). Catalysed by imidazoleglycerol-phosphate dehydratase: hisB (CPAST_c32670).
(7) 3-(Imidazol-4-yl)-2-oxopropyl phosphate => L-Histidinol phosphate. L-Histidinol phosphate + 2-Oxoglutarate <=> 3-(Imidazol-4-yl)-2-oxopropyl phosphate + L-Glutamate (R03243, EC 2.6.1.9). Catalysed by histidinol-phosphate aminotransferase: hisC1 (CPAST_c32640), hisC2 (CPAST_c33620).
(8) L-Histidinol phosphate => L-Histidinol. L-Histidinol phosphate + H2O <=> L-Histidinol + Orthophosphate (R03013, EC 3.1.3.15). Catalysed by histidinol-phosphatase (PHP family): hisK (CPAST_c32710).
(9) L-Histidinol => L-Histidinal. L-Histidinol + NAD+ <=> L-Histidinal + NADH + H+ (R03012, EC 1.1.1.23). Catalysed by histidinol dehydrogenase: hisD (CPAST_c32680).
(10) L-Histidinal => L-Histidine. L-Histidinal + H2O + NAD+ <=> L-Histidine + NADH + H+ (R01163, EC 1.1.1.23). Catalysed by histidinol dehydrogenase: hisD.

## Reaction sequence 5
(1) Chorismate => Anthranilate. Chorismate + Ammonia <=> Anthranilate + Pyruvate + H2O (R00985, EC 4.1.3.27). Catalysed by anthranilate synthase component I: trpE (CPAST_c14130); anthranilate synthase component II: trpGD1 (CPAST_c14140). Alternatively: Chorismate + L-Glutamine <=> Anthranilate + Pyruvate + L-Glutamate (R00986, EC 4.1.3.27). Catalysed by anthranilate synthase component I: trpE; anthranilate synthase component II: trpGD1.
(2) Anthranilate => N-(5-Phospho-D-ribosyl)anthranilate. N-(5-Phospho-D-ribosyl)anthranilate + Diphosphate <=> Anthranilate + 5-Phospho-alpha-D-ribose 1-diphosphate (R01073, EC 2.4.2.18). Catalysed by anthranilate phosphoribosyltransferase: trpD (CPAST_c14150).
(3) N-(5-Phospho-D-ribosyl)anthranilate <=> 1-(2-Carboxyphenylamino)-1-deoxy-D-ribulose 5-phosphate (R03509, EC 5.3.1.24). Catalysed by phosphoribosylanthranilate isomerase: trpF (CPAST_c14170).
(4) 1-(2-Carboxyphenylamino)-1-deoxy-D-ribulose 5-phosphate => Indoleglycerol phosphate. 1-(2-Carboxyphenylamino)-1-deoxy-D-ribulose 5-phosphate <=> Indoleglycerol phosphate + CO2 + H2O (R03508, EC 4.1.1.48). Catalysed by indole-3-glycerol phosphate synthase: trpC (CPAST_c14160).
(5) Indoleglycerol phosphate => L-Tryptophan. L-Serine + Indoleglycerol phosphate <=> L-Tryptophan + D-Glyceraldehyde 3-phosphate + H2O (R02722, EC 4.2.1.20). Catalysed by tryptophan synthase alpha chain: trpA (CPAST_c14190); tryptophan synthase beta chain: trpB (CPAST_c14180).

## Reaction sequence 6
(1) Glycerone phosphate <=> D-Glyceraldehyde 3-phosphate. D-Glyceraldehyde 3-phosphate <=> Glycerone phosphate (R01015, EC 5.3.1.1). Catalysed by triosephosphate isomerase (TIM): tpiA (CPAST_c28180).
(2) D-Glyceraldehyde 3-phosphate <=> 3-Phospho-D-glyceroyl phosphate. D-Glyceraldehyde 3-phosphate + Orthophosphate + NAD+ <=> 3-Phospho-D-glyceroyl phosphate + NADH + H+ (R01061, EC 1.2.1.12). Catalysed by glyceraldehyde 3-phosphate dehydrogenase (phosphorylating): gapA1 (CPAST_c11240), gap (CPAST_c28200).
(3) 3-Phospho-D-glyceroyl phosphate <=> 3-Phospho-D-glycerate. ATP + 3-Phospho-D-glycerate <=> ADP + 3-Phospho-D-glyceroyl phosphate (R01512, EC 2.7.2.3). Catalysed by phosphoglycerate kinase: pgk (CPAST_c28190).
(4) 3-Phospho-D-glycerate <=> 2-Phospho-D-glycerate. 2-Phospho-D-glycerate <=> 3-Phospho-D-glycerate (R01518, EC 5.4.2.11, 5.4.2.12). Catalysed by 2,3-bisphosphoglycerate-dependent phosphoglycerate mutase: gpmA (CPAST_c29200); 2,3-bisphosphoglycerate-independent phosphoglycerate mutase: gpmI (CPAST_c28170); 2,3-bisphosphoglycerate-dependent phosphoglycerate mutase: CPAST_c11190.
(5) 2-Phospho-D-glycerate <=> Phosphoenolpyruvate. 2-Phospho-D-glycerate <=> Phosphoenolpyruvate + H2O (R00658, EC 4.2.1.11). Catalysed by enolase 1/2/3: eno (CPAST_c28160).
(6) Phosphoenolpyruvate => Pyruvate. ATP + Pyruvate <=> ADP + Phosphoenolpyruvate (R00200, EC 2.7.1.40). Catalysed by pyruvate kinase: pyk (CPAST_c27650).

## Reaction sequence 7
(1) L-Glutamate => N-Acetyl-L-glutamate. Acetyl-CoA + L-Glutamate <=> CoA + N-Acetyl-L-glutamate (R00259, EC 2.3.1.1). Catalysed by glutamate N-acetyltransferase / amino-acid N-acetyltransferase: argJ (CPAST_c16470).
(2) N-Acetyl-L-glutamate => N-Acetyl-L-glutamate 5-phosphate. ATP + N-Acetyl-L-glutamate <=> ADP + N-Acetyl-L-glutamate 5-phosphate (R02649, EC 2.7.2.8). Catalysed by acetylglutamate kinase: argB1 (CPAST_c13830), argB (CPAST_c16490).
(3) N-Acetyl-L-glutamate 5-phosphate => N-Acetyl-L-glutamate 5-semialdehyde. N-Acetyl-L-glutamate 5-semialdehyde + Orthophosphate + NADP+ <=> N-Acetyl-L-glutamate 5-phosphate + NADPH + H+ (R03443, EC 1.2.1.38). Catalysed by N-acetyl-gamma-glutamyl-phosphate reductase: argC (CPAST_c16480).
(4) N-Acetyl-L-glutamate 5-semialdehyde => N-Acetylornithine. N-Acetylornithine + 2-Oxoglutarate <=> N-Acetyl-L-glutamate 5-semialdehyde + L-Glutamate (R02283, EC 2.6.1.11). Catalysed by acetylornithine/N-succinyldiaminopimelate aminotransferase: argD1, argD2.
(5) N-Acetylornithine => L-Ornithine. N-Acetylornithine + L-Glutamate <=> L-Ornithine + N-Acetyl-L-glutamate (R02282, EC 2.3.1.35). Catalysed by glutamate N-acetyltransferase / amino-acid N-acetyltransferase: argJ.

## Reaction sequence 8
(1) D-Fructose 6-phosphate + D-Glyceraldehyde 3-phosphate <=> D-Erythrose 4-phosphate + D-Xylulose 5-phosphate (R01067, EC 2.2.1.1). Catalysed by transketolase: CPAST_c08240, CPAST_c08250, CPAST_c27870, CPAST_c27880, tkt (CPAST_c35820).
(2) D-Erythrose 4-phosphate + D-Fructose 6-phosphate <=> Sedoheptulose 7-phosphate + D-Glyceraldehyde 3-phosphate. Sedoheptulose 7-phosphate + D-Glyceraldehyde 3-phosphate <=> D-Erythrose 4-phosphate + D-Fructose 6-phosphate (R08575, EC 2.2.1.2). Catalysed by transaldolase: tal (CPAST_c08260).
(3) Sedoheptulose 7-phosphate + D-Glyceraldehyde 3-phosphate <=> D-Ribose 5-phosphate + D-Xylulose 5-phosphate (R01641, EC 2.2.1.1). Catalysed by transketolase: CPAST_c08240, CPAST_c08250, CPAST_c27870, CPAST_c27880, tkt.
(4) D-Xylulose 5-phosphate <=> D-Ribulose 5-phosphate. D-Ribulose 5-phosphate <=> D-Xylulose 5-phosphate (R01529, EC 5.1.3.1). Catalysed by ribulose-phosphate 3-epimerase: rpe (CPAST_c20970).
(5) D-Ribulose 5-phosphate <=> D-Ribose 5-phosphate. D-Ribose 5-phosphate <=> D-Ribulose 5-phosphate (R01056, EC 5.3.1.6). Catalysed by ribose 5-phosphate isomerase A: rpiA (CPAST_c28020); ribose 5-phosphate isomerase B: rpiB1 (CPAST_c02710), rpiB2 (CPAST_c32120).

## Reaction sequence 9
(1) L-Glutamate => L-Glutamyl 5-phosphate. ATP + L-Glutamate <=> ADP + L-Glutamyl 5-phosphate (R00239, EC 2.7.2.11). Catalysed by glutamate 5-kinase: proB (CPAST_c38020).
(2) L-Glutamyl 5-phosphate => L-Glutamate 5-semialdehyde. L-Glutamate 5-semialdehyde + Orthophosphate + NADP+ <=> L-Glutamyl 5-phosphate + NADPH + H+ (R03313, EC 1.2.1.41). Catalysed by glutamate-5-semialdehyde dehydrogenase: proA (CPAST_c38030).
(3) L-Glutamate 5-semialdehyde => (S)-1-Pyrroline-5-carboxylate. L-Glutamate 5-semialdehyde <=> (S)-1-Pyrroline-5-carboxylate + H2O (R03314). Non-enzymatic.
(4) (S)-1-Pyrroline-5-carboxylate => L-Proline. L-Proline + NADP+ <=> (S)-1-Pyrroline-5-carboxylate + NADPH + H+ (R01251, EC 1.5.1.2). Catalysed by pyrroline-5-carboxylate reductase: proC1 (CPAST_c22490), proC2 (CPAST_c38010).

## Reaction sequence 10
(1) Carbamoyl phosphate + L-Ornithine => L-Citrulline. Carbamoyl phosphate + L-Ornithine <=> Orthophosphate + L-Citrulline (R01398, EC 2.1.3.3). Catalysed by ornithine carbamoyltransferase: argF (CPAST_c01460).
(2) L-Citrulline + L-Aspartate => N-(L-Arginino)succinate. ATP + L-Citrulline + L-Aspartate <=> AMP + Diphosphate + N-(L-Arginino)succinate (R01954, EC 6.3.4.5). Catalysed by argininosuccinate synthase: argG (CPAST_c14690).
(3) N-(L-Arginino)succinate => L-Arginine + Fumarate. N-(L-Arginino)succinate <=> Fumarate + L-Arginine (R01086, EC 4.3.2.1). Catalysed by argininosuccinate lyase: argH (CPAST_c14700).

## Reaction sequence 11
(1) L-Serine => O-Acetyl-L-serine. L-Serine + Acetyl-CoA <=> O-Acetyl-L-serine + CoA (R00586, EC 2.3.1.30). Catalysed by serine O-acetyltransferase: cysE (CPAST_c13250).
(2) O-Acetyl-L-serine + Hydrogen sulfide => L-Cysteine. O-Acetyl-L-serine + Hydrogen sulfide <=> L-Cysteine + Acetate (R00897, EC 2.5.1.47). Catalysed by cysteine synthase: cysK1 (CPAST_c16200), mccA (CPAST_c32580), cysK2 (CPAST_c33690), cysK3 (CPAST_c33820).

## Reaction sequence 12 (genes listed for only part of it)
(1) Phosphoenolpyruvate + D-Erythrose 4-phosphate => 2-Dehydro-3-deoxy-D-arabino-heptonate 7-phosphate. Phosphoenolpyruvate + D-Erythrose 4-phosphate + H2O <=> 2-Dehydro-3-deoxy-D-arabino-heptonate 7-phosphate + Orthophosphate (R01826, EC 2.5.1.54). Catalysed by 3-deoxy-7-phosphoheptulonate synthase: aroF (CPAST_c38330).
(2) 2-Dehydro-3-deoxy-D-arabino-heptonate 7-phosphate => 3-Dehydroquinate. 2-Dehydro-3-deoxy-D-arabino-heptonate 7-phosphate <=> 3-Dehydroquinate + Orthophosphate (R03083, EC 4.2.3.4). Catalysed by 3-dehydroquinate synthase: aroB (CPAST_c38310).
(3) 3-Dehydroquinate => 3-Dehydroshikimate. 3-Dehydroquinate <=> 3-Dehydroshikimate + H2O (R03084, EC 4.2.1.10). Catalysed by 3-dehydroquinate dehydratase II: aroQ (CPAST_c38250).
(4) 3-Dehydroshikimate => Shikimate. Reaction R02413. No gene is listed for this step.
(5) Shikimate => Shikimate 3-phosphate. ATP + Shikimate <=> ADP + Shikimate 3-phosphate (R02412, EC 2.7.1.71). Catalysed by shikimate kinase: aroK (CPAST_c38260).
(6) Shikimate 3-phosphate => 5-O-(1-Carboxyvinyl)-3-phosphoshikimate. Phosphoenolpyruvate + Shikimate 3-phosphate <=> Orthophosphate + 5-O-(1-Carboxyvinyl)-3-phosphoshikimate (R03460, EC 2.5.1.19). Catalysed by 3-phosphoshikimate 1-carboxyvinyltransferase: aroA (CPAST_c38300).
(7) 5-O-(1-Carboxyvinyl)-3-phosphoshikimate => Chorismate. 5-O-(1-Carboxyvinyl)-3-phosphoshikimate <=> Chorismate + Orthophosphate (R01714, EC 4.2.3.5). Catalysed by chorismate synthase: aroC (CPAST_c38290).

## Reaction sequence 13
(1) Chorismate <=> Prephenate (R01715, EC 5.4.99.5). Catalysed by chorismate mutase: CPAST_c14090; chorismate mutase / prephenate dehydratase: pheA2 (CPAST_c38280).
(2) Prephenate => Phenylpyruvate. Prephenate <=> Phenylpyruvate + H2O + CO2 (R01373, EC 4.2.1.51). Catalysed by prephenate dehydratase: pheA1 (CPAST_c32290); chorismate mutase / prephenate dehydratase: pheA2.
(3) Phenylpyruvate => L-Phenylalanine. L-Phenylalanine + 2-Oxoglutarate <=> Phenylpyruvate + L-Glutamate (R00694, EC 2.6.1.1, 2.6.1.9). Catalysed by aspartate aminotransferase: CPAST_c20210; histidinol-phosphate aminotransferase: hisC1, hisC2; aspartate aminotransferase: CPAST_c29510.

## Reaction sequence 14
(1) Chorismate => Prephenate. Reaction R01715 (CPAST_c14090, pheA2), as in step 1 of reaction sequence 13.
(2) Prephenate => 3-(4-Hydroxyphenyl)pyruvate. Prephenate + NAD+ <=> 3-(4-Hydroxyphenyl)pyruvate + CO2 + NADH + H+ (R01728, EC 1.3.1.12). Catalysed by prephenate dehydrogenase: tyrA (CPAST_c38320).
(3) 3-(4-Hydroxyphenyl)pyruvate => L-Tyrosine. L-Tyrosine + 2-Oxoglutarate <=> 3-(4-Hydroxyphenyl)pyruvate + L-Glutamate (R00734, EC 2.6.1.1, 2.6.1.9). Catalysed by aspartate aminotransferase: CPAST_c20210; histidinol-phosphate aminotransferase: hisC1, hisC2; aspartate aminotransferase: CPAST_c29510.

## Reaction sequence 15 (genes listed for only part of it)
(1) Pyruvate => (R)-2-Methylmalate. Reaction R07399. No gene is listed for this step.
(2) (R)-2-Methylmalate => 2-Methylmaleate. (R)-2-Methylmalate <=> 2-Methylmaleate + H2O (R03896, EC 4.2.1.35). Catalysed by 3-isopropylmalate/(R)-2-methylmalate dehydratase large subunit: leuC (CPAST_c22690); 3-isopropylmalate/(R)-2-methylmalate dehydratase small subunit: leuD (CPAST_c22680).
(3) 2-Methylmaleate => D-erythro-3-Methylmalate. 2-Methylmaleate + H2O <=> D-erythro-3-Methylmalate (R03898, EC 4.2.1.35). Catalysed by 3-isopropylmalate/(R)-2-methylmalate dehydratase large subunit: leuC; 3-isopropylmalate/(R)-2-methylmalate dehydratase small subunit: leuD.
(4) D-erythro-3-Methylmalate => 2-Oxobutanoate. 2-Oxobutanoate + CO2 + NADH + H+ <=> D-erythro-3-Methylmalate + NAD+ (R00994, EC 1.1.1.85). Catalysed by 3-isopropylmalate dehydrogenase: leuB2 (CPAST_c22670).

## Reaction sequence 16 (genes listed for only part of it)
(1) L-Methionine => S-Adenosyl-L-methionine. Orthophosphate + Diphosphate + S-Adenosyl-L-methionine <=> ATP + L-Methionine + H2O (R00177, EC 2.5.1.6). Catalysed by S-adenosylmethionine synthetase: metK1 (CPAST_c33460), metK2 (CPAST_c35460).
(2) S-Adenosyl-L-methionine => S-Adenosyl-L-homocysteine. Reaction R10404. No gene is listed for this step.
(3) S-Adenosyl-L-homocysteine => S-Ribosyl-L-homocysteine. S-Adenosyl-L-homocysteine + H2O <=> S-Ribosyl-L-homocysteine + Adenine (R00194, EC 3.2.2.9). Catalysed by adenosylhomocysteine nucleosidase: mtnN (CPAST_c18670).
(4) S-Ribosyl-L-homocysteine => L-Homocysteine. S-Ribosyl-L-homocysteine <=> (S)-4,5-Dihydroxypentane-2,3-dione + L-Homocysteine (R01291, EC 4.4.1.21). Catalysed by S-ribosylhomocysteine lyase: luxS (CPAST_c23670).
(5) L-Homocysteine => L-Cystathionine. Reaction R10305. No gene is listed for this step.
(6) L-Cystathionine => L-Cysteine. Reaction R01001. No gene is listed for this step.

## Reaction sequence 17 (genes listed for only part of it)
(1) 3-Phospho-D-glycerate <=> 3-Phosphonooxypyruvate. 3-Phospho-D-glycerate + NAD+ <=> 3-Phosphonooxypyruvate + NADH + H+ (R01513, EC 1.1.1.95). Catalysed by D-3-phosphoglycerate dehydrogenase / 2-oxoglutarate reductase: CPAST_c00180, serA (CPAST_c31550).
(2) 3-Phosphonooxypyruvate <=> O-Phospho-L-serine. Reaction R04173. No gene is listed for this step.
(3) O-Phospho-L-serine => L-Serine. O-Phospho-L-serine + H2O <=> L-Serine + Orthophosphate (R00582, EC 3.1.3.3). Catalysed by phosphoserine phosphatase: pspA (CPAST_c25090).

## Reaction sequence 18 (genes listed for only part of it)
(1) D-Ribulose 5-phosphate + Formaldehyde <=> D-arabino-Hex-3-ulose 6-phosphate. Reaction R05338. No gene is listed for this step.
(2) D-arabino-Hex-3-ulose 6-phosphate <=> D-Fructose 6-phosphate. Reaction R05339. No gene is listed for this step.
(3) D-Fructose 6-phosphate <=> D-Fructose 1,6-bisphosphate. ATP + D-Fructose 6-phosphate <=> ADP + D-Fructose 1,6-bisphosphate (R00756, EC 2.7.1.11). Catalysed by 6-phosphofructokinase 1: pfkA1 (CPAST_c27660).
(4) D-Fructose 1,6-bisphosphate <=> D-Glyceraldehyde 3-phosphate. D-Fructose 1,6-bisphosphate <=> Glycerone phosphate + D-Glyceraldehyde 3-phosphate (R01068, EC 4.1.2.13). Catalysed by fructose-bisphosphate aldolase, class II: iolJ (CPAST_c10910), fba (CPAST_c13070).

## Reaction sequence 19 (genes listed for only part of it)
(1) Oxaloacetate + Acetyl-CoA => Citrate. Citrate + CoA <=> Acetyl-CoA + H2O + Oxaloacetate (R00351, EC 2.3.3.3). Catalysed by citrate (Re)-synthase: leuA2 (CPAST_c14670).
(2) Citrate => Isocitrate. Reaction R01325 then R01900 or R01324. No gene is listed for this step.
(3) Isocitrate => 2-Oxoglutarate. Isocitrate + NAD+ <=> 2-Oxoglutarate + CO2 + NADH + H+ (R00709, EC 1.1.1.41). Catalysed by isocitrate dehydrogenase (NAD+): leuB1 (CPAST_c14680).

## Further reactions
  2,3,4,5-Tetrahydrodipicolinate => LL-2,6-Diaminoheptanedioate. LL-2,6-Diaminoheptanedioate + 2-Oxoglutarate <=> 2,3,4,5-Tetrahydrodipicolinate + L-Glutamate + H2O (R07613, EC 2.6.1.83). Catalysed by LL-diaminopimelate aminotransferase: dapL2 (CPAST_c21120).
  L-Threonine => 2-Oxobutanoate. L-Threonine <=> 2-Oxobutanoate + Ammonia (R00996, EC 4.3.1.19). Catalysed by threonine dehydratase: tdcB (CPAST_c26370).
  L-Arginine => L-Ornithine + Urea. L-Arginine + H2O <=> L-Ornithine + Urea (R00551, EC 3.5.3.1). Catalysed by arginase: rocF (CPAST_c26290).
  O-Phospho-L-homoserine => L-Threonine. O-Phospho-L-homoserine + H2O <=> L-Threonine + Orthophosphate (R01466, EC 4.2.3.1). Catalysed by threonine synthase: thrC1 (CPAST_c14060), thrC2 (CPAST_c31220).
  L-Arogenate => L-Phenylalanine. L-Arogenate <=> L-Phenylalanine + H2O + CO2 (R00691, EC 4.2.1.51). Catalysed by prephenate dehydratase: pheA1; chorismate mutase / prephenate dehydratase: pheA2.
  D-Ribose 5-phosphate => 5-Phospho-alpha-D-ribose 1-diphosphate. ATP + D-Ribose 5-phosphate <=> AMP + 5-Phospho-alpha-D-ribose 1-diphosphate (R01049, EC 2.7.6.1). Catalysed by ribose-phosphate pyrophosphokinase: prs1 (CPAST_c11710), prs2 (CPAST_c37510).
  Pyruvate => Oxaloacetate. ATP + Pyruvate + HCO3- <=> ADP + Orthophosphate + Oxaloacetate (R00344, EC 6.4.1.1). Catalysed by pyruvate carboxylase: pyc (CPAST_c35860).
  3-Methyl-2-oxobutanoic acid => alpha-Isopropylmalate. alpha-Isopropylmalate + CoA <=> Acetyl-CoA + 3-Methyl-2-oxobutanoic acid + H2O (R01213, EC 2.3.3.13). Catalysed by 2-isopropylmalate synthase: leuA1 (CPAST_c32300).
  alpha-Isopropylmalate => (2R,3S)-3-Isopropylmalate. (2R,3S)-3-Isopropylmalate <=> alpha-Isopropylmalate (R10170, EC 4.2.1.33). Catalysed by 3-isopropylmalate/(R)-2-methylmalate dehydratase large subunit: leuC; 3-isopropylmalate/(R)-2-methylmalate dehydratase small subunit: leuD.
  (2R,3S)-3-Isopropylmalate => 4-Methyl-2-oxopentanoate. (2R,3S)-3-Isopropylmalate + NAD+ <=> 4-Methyl-2-oxopentanoate + CO2 + NADH + H+ (R10052, EC 1.1.1.85). Catalysed by 3-isopropylmalate dehydrogenase: leuB2.
  L-Aspartate <=> Oxaloacetate. L-Aspartate + 2-Oxoglutarate <=> Oxaloacetate + L-Glutamate (R00355, EC 2.6.1.1). Catalysed by aspartate aminotransferase: CPAST_c20210; aspartate aminotransferase: CPAST_c29510.
  L-Aspartate => L-Asparagine. ATP + L-Aspartate + L-Glutamine + H2O <=> AMP + Diphosphate + L-Asparagine + L-Glutamate (R00578, EC 6.3.5.4). Catalysed by asparagine synthase (glutamine-hydrolysing): asnO (CPAST_c38060).
  L-Glutamate => L-Glutamine. ATP + L-Glutamate + Ammonia <=> ADP + Orthophosphate + L-Glutamine (R00253, EC 6.3.1.2). Catalysed by glutamine synthetase: glnA (CPAST_c38000).
  L-Glutamine => L-Glutamate. 2 L-Glutamate + NADP+ <=> L-Glutamine + 2-Oxoglutarate + NADPH + H+ (R00114, EC 1.4.1.13). Catalysed by glutamate synthase (NADPH) large chain: gltB (CPAST_c21570); glutamate synthase (NADPH) small chain: gltD (CPAST_c21560), sudA (CPAST_c28570).
  Glycine <=> L-Serine. 5,10-Methylenetetrahydrofolate + Glycine + H2O <=> Tetrahydrofolate + L-Serine (R00945, EC 2.1.2.1). Catalysed by glycine hydroxymethyltransferase: glyA (CPAST_c22130).
  L-Serine => Pyruvate. L-Serine <=> Pyruvate + Ammonia (R00220, EC 4.3.1.17, 4.3.1.19). Catalysed by L-serine dehydratase: sdhB (CPAST_c13120), sdhA (CPAST_c13130); threonine dehydratase: tdcB.
  (S)-1-Pyrroline-5-carboxylate => L-Proline. L-Proline + NAD+ <=> (S)-1-Pyrroline-5-carboxylate + NADH + H+ (R01248, EC 1.5.1.2). Catalysed by pyrroline-5-carboxylate reductase: proC1, proC2.
  O-Phospho-L-serine => L-Cysteine. O-Phospho-L-serine + Hydrogen sulfide <=> L-Cysteine + Orthophosphate (R07274, EC 2.5.1.47). Catalysed by cysteine synthase: cysK1, mccA, cysK2, cysK3.
  L-Histidinol => L-Histidine. L-Histidinol + 2 NAD+ + H2O <=> L-Histidine + 2 NADH + 2 H+ (R01158, EC 1.1.1.23). Catalysed by histidinol dehydrogenase: hisD.
  L-Leucine <=> 4-Methyl-2-oxopentanoate. L-Leucine + 2-Oxoglutarate <=> 4-Methyl-2-oxopentanoate + L-Glutamate (R01090, EC 2.6.1.42). Catalysed by branched-chain amino acid aminotransferase: CPAST_c17530, ilvE.

The pathway described above: Biosynthesis of amino acids - Clostridium pasteurianum DSM 525 = ATCC 6013
KEGG pathway cpae01230
Class: Pathway map

This map presents a modular architecture of the biosynthesis pathways of twenty amino acids, which may be viewed as consisting of the core part and its extensions. The core part is the KEGG module for conversion of three-carbon compounds from glyceraldehyde-3P to pyruvate, together with the pathways around serine and glycine. This KEGG module is the most conserved one in the KEGG MODULE database and is found in almost all the completely sequenced genomes. The extensions are the pathways containing the reaction modules RM001, RM033, RM032, and RM002 for biosynthesis of branched-chain amino acids (left) and basic amino acids (bottom), and the pathways for biosynthesis of histidine and aromatic amino acids (top right). It is interesting to note that the so-called essential amino acids that cannot be synthesized in human and other organisms generally appear in these extensions. Furthermore, the bottom extension of basic amino acids appears to be most divergent containing multiple pathways for lysine biosynthesis and multiple gene sets for arginine biosynthesis.

## Modules complete in this genome
  Lysine biosynthesis, DAP aminotransferase pathway, aspartate => lysine (M00527)
  Valine/isoleucine biosynthesis, pyruvate => valine / 2-oxobutanoate => isoleucine (M00019)
  Cysteine biosynthesis, serine => cysteine (M00021)
  Tryptophan biosynthesis, chorismate => tryptophan (M00023)
  Histidine biosynthesis, PRPP => histidine (M00026)
  Ornithine biosynthesis, glutamate => ornithine (M00028)
  Glycolysis, core module involving three-carbon compounds (M00002)
  PRPP biosynthesis, ribose-5P => PRPP (M00005)
  Pentose phosphate pathway, non-oxidative phase, fructose-6P => ribose-5P (M00007)
  Proline biosynthesis, glutamate => proline (M00015)
  Lysine biosynthesis, succinyl-DAP pathway, aspartate => lysine (M00016)
  Methionine biosynthesis, aspartate => homoserine => methionine (M00017)
  Threonine biosynthesis, aspartate => homoserine => threonine (M00018)
  Isoleucine biosynthesis, threonine => 2-oxobutanoate => isoleucine (M00570)
  Leucine biosynthesis, 2-oxoisovalerate => 2-oxoisocaproate (M00432)
  Arginine biosynthesis, ornithine => arginine (M00844)
